One subsystem of iFLAV (SBGlab/iFLAV), a genome-scale metabolic model of Pseudomonas putida KT2440: 6 reactions and 7 genes.
The model file names no subsystems; reactions are grouped by the subsystem or pathway that their identifiers have in BiGG, VMH, KEGG or MetaCyc, so a group may be only a fragment of its pathway.

1. Nicotinic acid 6 Hydroxylase
   Nicotinate + 0.5 O2 → 6_Hydroxynicotinate  (cytosol)
   Genes: PP_3947 and PP_3948

2. 6 hydroxynicotinic acid monooxygenase, EC 1.14.13.114
   6_Hydroxynicotinate + 2 H + Nicotinamide adenine dinucleotide reduced + O2 → CO2 + 2 5 Dihydroxypyridine + H2O + Nicotinamide adenine dinucleotide  (cytosol)
   Genes: PP_3944

3. 2 5 dihydroxypyridine dioxygenase, EC 1.13.11.9
   2 5 Dihydroxypyridine + O2 → H + N Formyl maleamic acid  (cytosol)
   Genes: PP_3945

4. N Formyl maleate deformylase, EC 3.5.1.106
   H2O + N Formyl maleamic acid → Formate + H + Maleamate  (cytosol)
   Genes: PP_3943

5. Pyrazinamidase, EC 3.5.1.107
   H2O + Maleamate → Maleate + Ammonium  (cytosol)
   Genes: PP_3941

6. Maleate cis trans isomerase, EC 5.2.1.1
   Maleate ⇌ Fumarate  (cytosol)
   Genes: PP_3942

Genes: PP_3944, PP_3942, PP_3947, PP_3948, PP_3943, PP_3945, PP_3941

Subsystem: Aromatic Compounds Degradation, Nicotinic acid pathway